Organism: Mus musculus
Category: Metabolite Pathway / Metabolic
Propagated by homology from SMP0021554

## Description
A triglyceride (TG, triacylglycerol, TAG, or triacylglyceride) is an ester derived from glycerol and three fatty acids. Triglycerides are the main constituents of body fat in humans and other animals, as well as vegetable fat. They are also present in the blood to enable the bidirectional transference of adipose fat and blood glucose from the liver, and are a major component of human skin oils (Wikipedia). De novo biosynthesis of triglycerides is also known as the phosphatidic acid pathway, and it is mainly associated with the liver and adipose tissue. All membrane-localized enzymes are coloured dark green in the image. First, dihydroxyacetone phosphate (or glycerone phosphate) from glycolysis is used by the cytosolic enzyme glycerol-3-phosphate dehydrogenase [NAD(+)] to synthesize sn-glycerol 3-phosphate. Second, the mitochondrial outer membrane enzyme glycerol-3-phosphate acyltransferase esterifies an acyl-group to the sn-1 position of sn-glycerol 3-phosphate to form 1-acyl-sn-glycerol 3-phosphate (lysophosphatidic acid or LPA). The next three steps are localized to the endoplasmic reticulum membrane. The enzyme 1-acyl-sn-glycerol-3-phosphate acyltransferase converts LPA into phosphatidic acid (1,2-diacyl-sn-glycerol 3-phosphate) by esterifying an acyl-group to the sn-2 position of the glycerol backbone. Next, magnesium-dependent phosphatidate phosphatase catalyzes the conversion of phosphatidic acid into diacylglycerol. Last, the enzyme diacylglycerol O-acyltransferase synthesizes triacylglycerol from diacylglycerol and a fatty acyl-CoA.

## Reactions
1. NADH + Dihydroxyacetone phosphate + Hydrogen Ion => NAD + Glycerol 3-phosphate; catalyst: Glycerol-3-phosphate dehydrogenase [NAD(+)], cytoplasmic (Gpd1)
2. Palmitoleyl-CoA + Glycerol 3-phosphate => Coenzyme A + LPA(16:1(9Z)/0:0); catalyst: Glycerol-3-phosphate acyltransferase 1, mitochondrial (Gpam)
3. Transport: LPA(16:1(9Z)/0:0) [Mitochondrial Outer Membrane] => LPA(16:1(9Z)/0:0) [Endoplasmic Reticulum Membrane]
4. LPA(16:1(9Z)/0:0) + alpha-Linolenoyl-CoA => Coenzyme A + PA(16:1(9Z)/18:3(9Z,12Z,15Z)); catalyst: 1-acyl-sn-glycerol-3-phosphate acyltransferase beta (Agpat2)
5. Water + PA(16:1(9Z)/18:3(9Z,12Z,15Z)) => DG(16:1(9Z)/18:3(9Z,12Z,15Z)/0:0) + Phosphate; catalyst: Phosphatidate phosphatase LPIN1 (Lpin1)
6. DG(16:1(9Z)/18:3(9Z,12Z,15Z)/0:0) + Gondoyl-CoA => Coenzyme A + TG(16:1(9Z)/18:3(9Z,12Z,15Z)/20:1(11Z)); catalyst: Diacylglycerol O-acyltransferase 1 (Dgat1)

## Linked pathways
Glycolysis via Dihydroxyacetone phosphate

## Proteins
Diacylglycerol O-acyltransferase 1 (Dgat1, Q9Z2A7); Glycerol-3-phosphate acyltransferase 1, mitochondrial (Gpam, Q61586); Phosphatidate phosphatase LPIN1 (Lpin1, Q91ZP3); 1-acyl-sn-glycerol-3-phosphate acyltransferase beta (Agpat2, Q8K3K7); Glycerol-3-phosphate dehydrogenase [NAD(+)], cytoplasmic (Gpd1, P13707)

## Metabolites
Coenzyme A; DG(16:1(9Z)/18:3(9Z,12Z,15Z)/0:0); Dihydroxyacetone phosphate; Glycerol 3-phosphate; Gondoyl-CoA; Hydrogen Ion; LPA(16:1(9Z)/0:0); NAD; NADH; PA(16:1(9Z)/18:3(9Z,12Z,15Z)); Palmitoleyl-CoA; Phosphate; TG(16:1(9Z)/18:3(9Z,12Z,15Z)/20:1(11Z)); Water; alpha-Linolenoyl-CoA

## References
PMID 8944226, PMID 3027100, PMID 3755721, PMID 3015943, PMID 11792863, PMID 11138012, PMID 16141072

Pathway: De Novo Triacylglycerol Biosynthesis TG(16:1(9Z)/18:3(9Z,12Z,15Z)/20:1(11Z)) (SMP0065610, PW066620)